Organism: Mus musculus
Category: Metabolic
Propagated by homology from PW023581

Description:
A triglyceride (TG, triacylglycerol, TAG, or triacylglyceride) is an ester derived from glycerol and three fatty acids. Triglycerides are the main constituents of body fat in humans and other animals, as well as vegetable fat. They are also present in the blood to enable the bidirectional transference of adipose fat and blood glucose from the liver, and are a major component of human skin oils. (Wikipedia) De novo biosynthesis of triglycerides is also known as the phosphatidic acid pathway, and it is mainly associated with the liver and adipose tissue. All membrane-localized enzymes are coloured dark green in the image. First, dihydroxyacetone phosphate (or glycerone phosphate) from glycolysis is used by the cytosolic enzyme glycerol-3-phosphate dehydrogenase [NAD(+)] to synthesize sn-glycerol 3-phosphate. Second, the mitochondrial outer membrane enzyme glycerol-3-phosphate acyltransferase esterifies an acyl-group to the sn-1 position of sn-glycerol 3-phosphate to form 1-acyl-sn-glycerol 3-phosphate (lysophosphatidic acid or LPA). The next three steps are localized to the endoplasmic reticulum membrane. The enzyme 1-acyl-sn-glycerol-3-phosphate acyltransferase converts LPA into phosphatidic acid (1,2-diacyl-sn-glycerol 3-phosphate) by esterifying an acyl-group to the sn-2 position of the glycerol backbone. Next, magnesium-dependent phosphatidate phosphatase catalyzes the conversion of phosphatidic acid into diacylglycerol. Last, the enzyme diacylglycerol O-acyltransferase synthesizes triacylglycerol from diacylglycerol and a fatty acyl-CoA.

Proteins:
Glycerol-3-phosphate dehydrogenase [NAD(+)], cytoplasmic (Gpd1, P13707); Glycerol-3-phosphate dehydrogenase [NAD(+)], cytoplasmic (Gpd1, Q5DTS5); Glycerol-3-phosphate acyltransferase; 1-acyl-sn-glycerol-3-phosphate acyltransferase

Genes in the diagram:
Gpam, Agpat1, Lpin1, Dgat1

Metabolites:
Coenzyme A; DG(20:1(11Z)/16:1(9Z)/0:0); Dihydroxyacetone phosphate; Eicosapentaenoyl-CoA; Glycerol 3-phosphate; Gondoyl-CoA; Hydrogen Ion; LysoPA(20:1(11Z)/0:0); NAD; NADH; PA(20:1(11Z)/16:1(9Z)); Palmitoleyl-CoA; Phosphate; TG(20:1(11Z)/16:1(9Z)/20:5(5Z,8Z,11Z,14Z,17Z)); Water

Reactions among these elements:
1. Dihydroxyacetone phosphate + NADH => Glycerol 3-phosphate + NAD; catalysed by Glycerol-3-phosphate dehydrogenase [NAD(+)], cytoplasmic (Gpd1)
2. Gondoyl-CoA + Glycerol 3-phosphate => Coenzyme A + LysoPA(20:1(11Z)/0:0); catalysed by Glycerol-3-phosphate acyltransferase (Gpam)
3. LysoPA(20:1(11Z)/0:0) + Palmitoleyl-CoA => Coenzyme A + PA(20:1(11Z)/16:1(9Z)); catalysed by 1-Acyl-sn-glycerol-3-phosphate acyltransferase
4. PA(20:1(11Z)/16:1(9Z)) + Water => DG(20:1(11Z)/16:1(9Z)/0:0) + Phosphate; catalysed by Phosphatidate phosphatase
5. DG(20:1(11Z)/16:1(9Z)/0:0) + Eicosapentaenoyl-CoA => TG(20:1(11Z)/16:1(9Z)/20:5(5Z,8Z,11Z,14Z,17Z)) + Coenzyme A; catalysed by Diacylglycerol O-acyltransferase

Pathway: De Novo Triacylglycerol Biosynthesis TG(20:1(11Z)/16:1(9Z)/20:5(5Z,8Z,11Z,14Z,17Z)) (PW137886)